One subsystem of CD196HemeSink (qBioTurin/EpiCell_CDifficile), a genome-scale metabolic model of Clostridioides difficile CD196: 12 reactions and 16 genes.

1. aconitase, EC 4.2.1.3
   Citrate ⇌ Isocitrate  (cytosol)
   Genes: 645462.11.peg.826

2. aconitase (half-reaction B, Isocitrate hydro-lyase), EC 4.2.1.3
   H2O + cis-Aconitate ⇌ Isocitrate  (cytosol)
   Genes: 645462.11.peg.826

3. isocitrate dehydrogenase NAD, EC 1.1.1.286, 1.1.1.41
   NAD+ + Isocitrate ⇌ NADH + 2-Oxoglutarate + CO2  (cytosol)
   Genes: 645462.11.peg.827

4. 2-oxoglutarate synthase (rev)
   CO2 + Reduced ferredoxin + Succinyl-CoA ⇌ H+ + 2-Oxoglutarate + CoA + Oxidized ferredoxin  (cytosol)
   Genes: (645462.11.peg.131 and 645462.11.peg.132 and 645462.11.peg.133) or (645462.11.peg.2189 and 645462.11.peg.2190 and 645462.11.peg.2191) or (645462.11.peg.2418 and 645462.11.peg.2419 and 645462.11.peg.2420)

5. aconitase (half-reaction A, Citrate hydro-lyase), EC 4.2.1.3
   Citrate ⇌ H2O + cis-Aconitate  (cytosol)
   Genes: 645462.11.peg.826

6. Citrate lyase, EC 4.1.3.6
   Citrate → acetate + Oxaloacetate  (cytosol)
   Genes: 645462.11.peg.1654

7. fumarate reductase
   Fumarate + Menaquinol 8 → Menaquinone 8 + Succinate  (cytosol)

8. fumarate reductase, EC 1.3.99.1
   Fumarate + 2-Demethylmenaquinol 8 → 2-Demethylmenaquinone 8 + Succinate  (cytosol)

9. fumarate reductase
   Fumarate + Ubiquinol-8 → Succinate + Ubiquinone-8  (cytosol)

10. fumarase, EC 4.2.1.2
   H2O + Fumarate ⇌ (S)-malate(2-)  (cytosol)
   Genes: 645462.11.peg.924 or 645462.11.peg.925

11. malic enzyme (NAD), EC 1.1.1.38, 1.1.1.39
   NAD+ + (S)-malate(2-) → NADH + CO2 + pyruvate  (cytosol)
   Genes: 645462.11.peg.926

12. pyruvate carboxylase, EC 6.4.1.1
   ATP + pyruvate + Bicarbonate → H+ + phosphate + ADP + Oxaloacetate  (cytosol)
   Genes: 645462.11.peg.22

Subsystem: Citric acid cycle